One subsystem of AGORA2 Escherichia coli EC4437, a genome-scale metabolic model of Escherichia coli EC4437, version 2.01: 35 reactions and 68 genes.

1. S-(2-Hydroxyacyl)glutathione hydrolase
   H2O + S-(2-Hydroxyacyl)glutathione <=> 2-Hydroxy carboxylate + Reduced glutathione  (cytosol)
   Genes: WP_000286494.1

2. Lactoylglutathione Lyase, EC 4.4.1.5
   Reduced glutathione + methylglyoxal => (R)-S-lactoylglutathionate(1-)  (cytosol)
   Genes: WP_001237796.1 or ECEC4437_RS14245
   Rhea 19072; KEGG R02530; MetaNetX MNXR100355

3. Hydroxyacylglutathione Hydrolase, EC 3.1.2.6
   H2O + (R)-S-lactoylglutathionate(1-) => Reduced glutathione + H+ + D-lactate  (cytosol)
   Genes: (WP_001052715.1 or ECEC4437_RS23320) or WP_000286494.1
   Rhea 25248; KEGG R01736; MetaNetX MNXR100353

4. D-Lactate dehydrogenase irreversible, EC 1.1.2.4, 1.1.2.5
   2 Ferricytochrome c + D-lactate => 2 Ferrocytochrome C + 2 H+ + Pyruvate  (cytosol)
   Genes: ECEC4437_RS15725 or ECEC4437_RS11290 or WP_000097342.1
   MetaNetX MNXR68632

5. 2-aceto-2-hydroxybutanoate synthase, EC 2.2.1.6
   2-Oxobutanoate + H+ + Pyruvate => (S)-2-Aceto-2-hydroxybutanoate + CO2  (cytosol)
   Genes: WP_000168421.1 or WP_000751612.1
   MetaNetX MNXR76182

6. 4-hydroxy-2-oxohexanoate pyruvate-lyase (propanal-forming)
   Propanal + Pyruvate <=> 4-Hydroxy-2-oxohexanoate  (cytosol)
   Genes: ECEC4437_RS22445 or WP_001013525.1

7. D-Lactate Dehydrogenase, EC 1.1.1.28
   D-lactate + NAD+ <=> H+ + NADH + Pyruvate  (cytosol)
   Genes: (ECEC4437_RS11290 or ECEC4437_RS15725 or WP_000097342.1) or (ECEC4437_RS15725 or ECEC4437_RS11290 or WP_000097342.1)
   Rhea 16372; KEGG R00704; MetaNetX MNXR101037

8. pyruvate formate lyase, EC 2.3.1.54
   CoA + Pyruvate => Acetyl-CoA + Formate  (cytosol)
   Genes: (ECEC4437_RS01810 or ECEC4437_RS06170) or (ECEC4437_RS19585 or ECEC4437_RS19995 or ECEC4437_RS01805)
   MetaNetX MNXR4175

9. acetaldehyde dehydrogenase (acetylating), EC 1.2.1.10
   Acetaldehyde + CoA + NAD+ <=> Acetyl-CoA + H+ + NADH  (cytosol)
   Genes: ECEC4437_RS09420 or WP_000044300.1 or ECEC4437_RS16640
   MetaNetX MNXR353

10. Acetyl-CoA:carbon-dioxide ligase (ADP-forming), EC 6.4.1.2
   Acetyl-CoA + Carboxybiotin-carboxyl-carrier protein => Holocarboxylase (biotin covalent bound to Lys residue of apoC) + Malonyl-CoA  (cytosol)
   Genes: ECEC4437_RS23450 and ECEC4437_RS10400
   MetaNetX MNXR48676

11. Pyruvate-flavodoxin oxidoreductase (EC 1.2.7.-), EC 1.2.7.1
   Acetyl-CoA + CO2 + Reduced ferredoxin <=> CoA + Oxidized ferredoxin + H+ + Pyruvate  (cytosol)
   Genes: ECEC4437_RS15735
   MetaNetX MNXR84837

12. pyruvate oxidase, EC 1.2.2.2
   H2O + Pyruvate + Ubiquinone-8 => Acetate + CO2 + Ubiquinol-8  (cytosol)
   Genes: ECEC4437_RS19725
   MetaNetX MNXR55841

13. acetate kinase, EC 2.7.2.1
   Acetate + ATP <=> Acetyl phosphate + ADP  (cytosol)
   Genes: (ECEC4437_RS10500 or ECEC4437_RS06165 or WP_000095707.1) or (WP_001301837.1 or ECEC4437_RS06165)
   MetaNetX MNXR390

14. acylphosphatase (2), EC 3.6.1.7
   Acetyl phosphate + H2O => Acetate + H+ + phosphate  (cytosol)
   Genes: ECEC4437_RS19265
   MetaNetX MNXR461

15. Pyrophosphate:acetate phosphotransferase
   Acetate + Diphosphate => Acetyl phosphate + phosphate  (cytosol)
   Genes: ECEC4437_RS21585 or WP_000038002.1 or WP_000661633.1 or WP_000855395.1 or ECEC4437_RS22615
   MetaNetX MNXR8294

16. phosphotransacetylase, EC 2.3.1.8
   Acetyl-CoA + phosphate <=> Acetyl phosphate + CoA  (cytosol)
   Genes: WP_000086716.1 or WP_000582946.1 or ECEC4437_RS10495
   MetaNetX MNXR4502

17. pyruvate oxidase, EC 1.2.3.3
   H+ + O2 + phosphate + Pyruvate => Acetyl phosphate + CO2 + Hydrogen peroxide  (cytosol)
   Genes: WP_000815358.1
   MetaNetX MNXR4372

18. Formate-hydrogen lyase, EC 1.2.1.2, 1.12.1.2
   Formate + H+ => CO2 + Hydrogen  (cytosol)
   MetaNetX MNXR68996

19. D-lactate dehydrogenase, EC 1.1.2.4
   D-lactate + Ubiquinone-8 => Pyruvate + Ubiquinol-8  (cytosol)
   Genes: ECEC4437_RS15725 or ECEC4437_RS11290 or WP_000097342.1
   MetaNetX MNXR69308

20. aldehyde dehydrogenase (aminoacetaldehyde, nad[c]), EC 1.2.1.3
   Aminoacetaldehyde + H2O + NAD+ <=> Glycine + 2 H+ + NADH  (cytosol)
   Genes: WP_001301920.1 or WP_000115947.1 or WP_001075665.1 or WP_000048659.1 or WP_000153502.1
   MetaNetX MNXR27865

21. (R)-Acetoin racemase
   (R)-Acetoin <=> (S)-Acetoin  (cytosol)
   Genes: ECEC4437_RS05015 or WP_000816280.1

22. 2-Oxogluterate synthase, EC 1.2.4.2, 1.8.1.4, 2.3.1.61
   CO2 + NADH + Succinyl-CoA => 2-Oxoglutarate + CoA + NAD+  (cytosol)
   Genes: ECEC4437_RS20740 or ECEC4437_RS20735
   MetaNetX MNXR595

23. alcohol dehydrogenase (glycerol), EC 1.1.1.1
   D-Glyceraldehyde + H+ + NADH <=> Glycerol + NAD+  (cytosol)
   Genes: (ECEC4437_RS22580 or ECEC4437_RS03815 or ECEC4437_RS00200 or ECEC4437_RS16640 or ECEC4437_RS15330) or WP_001186359.1
   MetaNetX MNXR68334

24. Alcohol Dehydrogenase (L-Lactaldehyde), EC 1.1.1.21, 1.1.1.6
   (S)-lactaldehyde + NAD+ => H+ + methylglyoxal + NADH  (cytosol)
   Genes: WP_001186359.1
   KEGG R10715; MetaNetX MNXR95715

25. Lactaldehyde Dehydrogenase, EC 1.2.1.22
   H2O + (S)-lactaldehyde + NAD+ => 2 H+ + L-lactate + NADH  (cytosol)
   Genes: ECEC4437_RS03825 or ECEC4437_RS15635
   Rhea 14280; KEGG R01446; MetaNetX MNXR101018

26. S lactate acetaldehyde lyase formate forming
   L-lactate => Acetaldehyde + Formate  (cytosol)
   Genes: ECEC4437_RS24445

27. L-Lactate dehydrogenase, irreversible
   2 Ferricytochrome c + L-lactate => 2 Ferrocytochrome C + 2 H+ + Pyruvate  (cytosol)
   Genes: ECEC4437_RS03745

28. L-Lactate dehydrogenase (ubiquinone), EC 1.1.2.3
   L-lactate + Ubiquinone-8 => Pyruvate + Ubiquinol-8  (cytosol)
   Genes: ECEC4437_RS03745
   MetaNetX MNXR55668

29. L-Lactate dehydrogenase (menaquinone), EC 1.1.2.3
   L-lactate + Menaquinone 8 => Menaquinol 8 + Pyruvate  (cytosol)
   Genes: ECEC4437_RS03745
   MetaNetX MNXR69304

30. Lactaldehyde reductase (glycolaldehyde)
   glycolaldehyde + H+ + NADH <=> 1,2-Ethanediol + NAD+  (cytosol)
   Genes: WP_000013588.1 or ECEC4437_RS07835
   MetaNetX MNXR14888

31. Malic Enzyme (NADP), EC 1.1.1.40
   L-malate + NADP+ => CO2 + NADPH + Pyruvate  (cytosol)
   Genes: ECEC4437_RS09380
   Rhea 18256; KEGG R00216; MetaNetX MNXR101443

32. Dihydroxyacetone phosphotransferase, EC 2.7.1.121
   glycerone + Phosphoenolpyruvate => Dihydroxyacetone phosphate + Pyruvate  (cytosol)
   Genes: ECEC4437_RS16845 or ECEC4437_RS16845 or ECEC4437_RS16845 or ECEC4437_RS16840 or ECEC4437_RS16845 or ECEC4437_RS16835
   MetaNetX MNXR1539

33. Methylglyoxal Synthase, EC 4.2.3.3
   Dihydroxyacetone phosphate => methylglyoxal + phosphate  (cytosol)
   Genes: ECEC4437_RS19295 or WP_000424181.1
   Rhea 17940; KEGG R01016; MetaNetX MNXR101551

34. phosphoenolpyruvate carboxylase, EC 4.1.1.31
   CO2 + H2O + Phosphoenolpyruvate => H+ + Oxaloacetate + phosphate  (cytosol)
   Genes: WP_001005582.1 or ECEC4437_RS01785

35. Pyrophosphate:oxaloacetate carboxy-lyase (transphosphorylating)
   Oxaloacetate + Diphosphate => CO2 + Phosphoenolpyruvate + phosphate  (cytosol)
   Genes: ECEC4437_RS07200 or WP_000122080.1
   MetaNetX MNXR6073

Genes: WP_000286494.1, WP_001301920.1, WP_000115947.1, WP_001075665.1, WP_000048659.1, WP_000153502.1, ECEC4437_RS09420, WP_000044300.1, ECEC4437_RS16640, ECEC4437_RS23450, ECEC4437_RS10400, WP_000168421.1, WP_000751612.1, ECEC4437_RS10500, ECEC4437_RS06165, WP_000095707.1, WP_001301837.1, ECEC4437_RS05015, WP_000816280.1, ECEC4437_RS19265, ECEC4437_RS20740, ECEC4437_RS20735, ECEC4437_RS22580, ECEC4437_RS03815, ECEC4437_RS00200, ECEC4437_RS15330, WP_001186359.1, ECEC4437_RS16845, ECEC4437_RS16840, ECEC4437_RS16835, ECEC4437_RS15725, ECEC4437_RS11290, WP_000097342.1, WP_001052715.1, ECEC4437_RS23320, ECEC4437_RS22445, WP_001013525.1, ECEC4437_RS24445, ECEC4437_RS03825, ECEC4437_RS15635, WP_000013588.1, ECEC4437_RS07835, WP_001237796.1, ECEC4437_RS14245, ECEC4437_RS03745, ECEC4437_RS09380, ECEC4437_RS19295, WP_000424181.1, ECEC4437_RS01810, ECEC4437_RS06170, ECEC4437_RS19585, ECEC4437_RS19995, ECEC4437_RS01805, ECEC4437_RS15735, ECEC4437_RS19725, WP_001005582.1, ECEC4437_RS01785, ECEC4437_RS21585, WP_000038002.1, WP_000661633.1, WP_000855395.1, ECEC4437_RS22615, ECEC4437_RS07200, WP_000122080.1, WP_000086716.1, WP_000582946.1, ECEC4437_RS10495, WP_000815358.1

Subsystem: Pyruvate metabolism